Butanoate metabolism in an organism or community that the file does not name
Subsystem of SRR9275342.asm1 (Gibbons-Lab/2021_microbiome_course_data), a genome-scale metabolic model of an organism or community that the file does not name. It holds 10 reactions and 7 genes.
The model file names no subsystems; reactions are grouped by the subsystem or pathway that their identifiers have in BiGG, VMH, KEGG or MetaCyc, so a group may be only a fragment of its pathway.

reaction | equation | compartment | EC | gene rule | PMID
AAAN | Acetaldehyde + Acetyl-CoA + H+ + NADH ⇌ S-acetoin + CoA + NAD+ | cytosol | - | k141_12_171 | -
Alcohol dehydrogenase (butanol) NADP depnedent | Butanol + NADP+ → Butanal + H+ + NADPH | cytosol | 1.1.1.-, 1.1.1.1, 1.1.1.188, 1.1.1.2, 1.1.1.21 | k141_30_322 | -
Butanol synthase | Butanal + H+ + NADH ⇌ 1-Butanol + NAD+ | cytosol | 1.1.1.- | k141_30_102 or k141_30_322 | -
Butanol synthase (NADPH) | Butanal + H+ + NADPH → 1-Butanol + NADP+ | cytosol | 1.1.1.-, 1.1.1.1, 1.1.1.188, 1.1.1.2, 1.1.1.21 | k141_30_322 or k141_30_405 | -
3-HYDROXYBUTYRATE-DEHYDROGENASE-RXN | (R)-3-Hydroxybutanoate + NAD+ ⇌ Acetoacetate + H+ + NADH | cytosol | 1.1.1.30 | k141_30_643 | -
BNOCA | Butanoyl-CoA + H+ + NADPH → Butanal + CoA + NADP+ | cytosol | - | k141_30_322 | -
Butyryl-coA reductase (NADH) | Butanoyl-CoA + H+ + NADH → Butanal + CoA + NAD+ | cytosol | 1.2.1.10, 1.2.1.57, 1.2.1.87 | k141_30_322 | -
Butyrate kinase | ATP + Butyrate (n-C4:0) ⇌ ADP + Butanoyl phosphate | cytosol | 2.7.2.7 | - | -
Phosphate butyryltransferase | Butanoyl-CoA + Phosphate ⇌ Butanoyl phosphate + CoA | cytosol | 2.3.1.19 | k141_30_711 | -
HCO3 equilibration reaction | CO2 + H2O ⇌ H+ + Bicarbonate | cytosol | 4.2.1.1 | k141_30_31 (can also be spontaneous) | -

Genes: k141_12_171, k141_30_322, k141_30_643, k141_30_102, k141_30_405, k141_30_31, k141_30_711